MegaModel for ASV00192 from 2 GCFs (ModelSEED/ProjectNotebooks): Citric Acid Cycle
Organism: an organism or community that the file does not name
12 reactions and 9 genes.
The model file names no subsystems; reactions are grouped by the subsystem or pathway that their identifiers have in BiGG, VMH, KEGG or MetaCyc, so a group may be only a fragment of its pathway.

reaction | equation | compartment | EC | gene rule | PMID
aconitase (half-reaction A, Citrate hydro-lyase) | Citrate <-> cis-Aconitate + H2O | cytosol | 4.2.1.3 | g.2253.peg.612 and g.2253.peg.612 | -
aconitase (half-reaction B, Isocitrate hydro-lyase) | cis-Aconitate + H2O <-> Isocitrate | cytosol | 4.2.1.3 | g.2253.peg.612 and g.2253.peg.612 | -
Oxaloacetate synthase, reversible | Citrate + CoA + H+ <-> Acetyl-CoA + H2O + Oxaloacetate | cytosol | 2.3.3.1, 2.3.3.3, 4.1.3.7 | 553206.4.1260.peg | -
Malate Dehydrogenase | L-malate + NAD+ <-> H+ + NADH + Oxaloacetate | cytosol | 1.1.1.299, 1.1.1.37 | 553206.4.1767_38.peg | -
succinate dehydrogenase | FAD + Succinate <-> FADH2 + Fumarate | cytosol | 1.3.5.2 | g.2253.peg.1755 and g.2253.peg.1914 and unknown gene | -
Fumarase | Fumarate + H2O <-> L-malate | cytosol | 4.2.1.2 | 553206.4.708_36.peg | -
(S)-Malate:FAD oxidoreductase, irreversible | FAD + L-malate -> FADH2 + Oxaloacetate | cytosol | - | g.2253.peg.457 | -
Malate dehydrogenase (ubiquinone 8 as acceptor) | L-malate + Ubiquinone-8 -> Oxaloacetate + Ubiquinol-8 | cytosol | 1.1.5.4 | 553206.4.1502_40.peg | -
Malate dehydrogenase (menaquinone 8 as acceptor) | L-malate + Menaquinone 8 -> Menaquinol 8 + Oxaloacetate | cytosol | 1.1.5.4 | 553206.4.1502_40.peg | -
succinyl-CoA:enzyme N6-(dihydrolipoyl)lysine S-succinyltransferase, irreversible | dihydrolipoamide + Succinyl-CoA -> S-Succinyldihydrolipoamide + CoA | cytosol | - | 553206.4.771_11.peg | -
3-Carboxy-1-hydroxypropyl-ThPP:lipoamide | 3-Carboxy-1-hydroxypropyl-ThPP + lipoamide <-> S-Succinyldihydrolipoamide + Thiamine diphosphate | cytosol | 1.2.4.2 | 553206.4.771_11.peg | -
2-oxoglutarate dehydrogenase | 2-Oxoglutarate + H+ + Thiamine diphosphate -> 3-Carboxy-1-hydroxypropyl-ThPP + CO2 | cytosol | 1.2.4.2 | 553206.4.771_11.peg | -

Genes: 553206.4.771_11.peg, g.2253.peg.612, 553206.4.708_36.peg, g.2253.peg.457, 553206.4.1767_38.peg, 553206.4.1502_40.peg, 553206.4.1260.peg, g.2253.peg.1755, g.2253.peg.1914